One subsystem of Path2Models BMID000000140852, a genome-scale metabolic model of Methanocaldococcus vulcanius (strain ATCC 700851 / DSM 12094 / M7): 25 reactions and 31 genes.
The model assigns no subsystems; reactions are grouped by the KEGG pathway of their KEGG reaction, so a group may be only a fragment of its pathway. Arrows are two-way because the pipeline did not curate directions.

- ATP + L-aspartate(1-) ⇌ 4-phosphonato-L-aspartic acid(2-) + ADP in the intracellular. ATP:L-aspartate 4-phosphotransferase (EC 2.7.2.4), encoded by METVU_RS00050 [Metvu_0010] or MetaCyc_GHFP_10_MONOMER or MetaCyc_GHFP_232_MONOMER or MetaCyc_GHFP_310_MONOMER.
- H(+) + 4-phosphonato-L-aspartic acid(2-) + NADPH ⇌ L-aspartate 4-semialdehyde + NADP(+) + phosphate in the intracellular. L-Aspartate-4-semialdehyde:NADP+ oxidoreductase (phosphorylating) (EC 1.2.1.11), encoded by asd [Metvu_0983] or MetaCyc_GHFP_994_MONOMER.
- H(+) + NADH(2-) + L-aspartate 4-semialdehyde ⇌ L-homoserine zwitterion + NAD(+) in the intracellular. L-Homoserine:NAD+ oxidoreductase (EC 1.1.1.3), encoded by METVU_RS05710 [Metvu_1166].
- H(+) + L-aspartate 4-semialdehyde + NADPH ⇌ L-homoserine zwitterion + NADP(+) in the intracellular. L-homoserine:NADP+ oxidoreductase (EC 1.1.1.3), encoded by METVU_RS05710 [Metvu_1166] or MetaCyc_GHFP_1179_MONOMER.
- H(+) + 3-sulfonatopyruvate(2-) + NADPH ⇌ NADP(+) + (R)-3-sulfolactate in the intracellular. (R)-2-hydroxyacid:NADP+ oxidoreductase (EC 1.1.1.-, 1.1.1.272, 1.1.1.338), encoded by comC [Metvu_0738].
- H(+) + NADH(2-) + 3-sulfonatopyruvate(2-) ⇌ (R)-3-sulfolactate + NAD(+) in the intracellular. (R)-2-hydroxyacid:NAD+ oxidoreductase (EC 1.1.1.-, 1.1.1.272, 1.1.1.337), encoded by comC [Metvu_0738] or MetaCyc_GHFP_749_MONOMER.
- S-methyl-5-thio-alpha-D-ribose 1-phosphate(2-) ⇌ S-methyl-5-thio-D-ribulose 1-phosphate(2-) in the intracellular. 5-Methylthio-5-deoxy-D-ribose-1-phosphate ketol-isomerase (EC 5.3.1.23), encoded by mtnA [Metvu_1731] or MetaCyc_GHFP_782_MONOMER or MetaCyc_GHFP_1766_MONOMER.
- adenine + S-methyl-5-thio-alpha-D-ribose 1-phosphate(2-) ⇌ 5'-S-methyl-5'-thioadenosine + phosphate in the intracellular. S-methyl-5'-thioadenosine:phosphate S-methyl-5-thio-alpha-D-ribosyl-transferase (EC 2.4.2.28), encoded by mtnP [Metvu_1143].
- H(+) + spermidine(3+) + 5'-S-methyl-5'-thioadenosine ⇌ putrescine + S-adenosylmethioninaminium in the intracellular. S-adenosylmethioninamine:putrescine 3-aminopropyltransferase (EC 2.5.1.16), encoded by speE [Metvu_0501] or MetaCyc_GHFP_508_MONOMER.
- H(+) + S-adenosyl-L-methionine ⇌ CO(2) + S-adenosylmethioninaminium in the intracellular. S-adenosyl-L-methionine carboxy-lyase [(5-deoxy-5-adenosyl)(3-aminopropyl)methylsulfonium-forming] (EC 4.1.1.50), encoded by speD [Metvu_0500] or MetaCyc_GHFP_507_MONOMER.
- H(+) + 5'-S-methyl-5'-thioadenosine + spermine(4+) ⇌ spermidine(3+) + S-adenosylmethioninaminium in the intracellular. S-adenosylmethioninamine:spermidine 3-aminopropyltransferase (EC 2.5.1.16, 2.5.1.22), encoded by speE [Metvu_0501].
- 2-oxoglutarate + L-cysteate(1-) ⇌ 3-sulfonatopyruvate(2-) + L-glutamate in the intracellular. L-cysteate:2-oxoglutarate aminotransferase (EC 2.6.1.1), encoded by METVU_RS01700 [Metvu_0344] or METVU_RS03285 [Metvu_0670] or MetaCyc_GHFP_991_MONOMER.
- 2-oxoglutarate + 3-sulfino-L-alanine ⇌ 3-sulfinyl-pyruvate + L-glutamate in the intracellular. 3-sulfino-L-alanine:2-oxoglutarate aminotransferase (EC 2.6.1.-, 2.6.1.1), encoded by METVU_RS01700 [Metvu_0344] or METVU_RS03285 [Metvu_0670].
- 2-oxoglutarate + L-cysteine zwitterion ⇌ 3-mercaptopyruvate + L-glutamate in the intracellular. L-Cysteine:2-oxoglutarate aminotransferase (EC 2.6.1.1, 2.6.1.3), encoded by METVU_RS01700 [Metvu_0344] or METVU_RS03285 [Metvu_0670].
- 2-oxoglutarate + L-cysteine zwitterion ⇌ 3-mercaptopyruvate + glutamate(1-) in the intracellular. L-cysteine:2-oxoglutarate aminotransferase (EC 2.6.1.1), encoded by METVU_RS01700 [Metvu_0344] or METVU_RS03285 [Metvu_0670].
- O-acetyl-L-homoserine zwitterion + hydrogen sulfide ⇌ homocysteine zwitterion + acetate in the intracellular. O-acetyl-L-homoserine:hydrogen sulfide S-(3-amino-3-carboxypropyl)transferase (EC 2.5.1.49, 4.2.99.10, 4.2.99.8), encoded by MetaCyc_GHFP_926_MONOMER.
- homocysteine zwitterion + 5-methyltetrahydropteroyltri-L-glutamate(4-) ⇌ tetrahydropteroyltri-L-glutamate(4-) + L-methionine zwitterion in the intracellular. 5-Methyltetrahydropteroyltri-L-glutamate:L-homocysteine S-methyltransferase (EC 2.1.1.14), encoded by METVU_RS04470 [Metvu_0915] or MetaCyc_GHFP_926_MONOMER.
- H2O + ATP + L-methionine zwitterion ⇌ diphosphate(3-) + S-adenosyl-L-methionine + phosphate in the intracellular. ATP:L-methionine S-adenosyltransferase (EC 2.5.1.6), encoded by METVU_RS06605 [Metvu_1344] or MetaCyc_GHFP_1361_MONOMER.
- H(+) + a DNA 5-methylcytosine + S-adenosyl-L-homocysteine ⇌ DNA-Cytosines + S-adenosyl-L-methionine in the intracellular. S-Adenosyl-L-methionine:DNA (cytosine-5-)-methyltransferase (EC 2.1.1.37), encoded by METVU_RS01810 [Metvu_0366] or METVU_RS06555 [Metvu_1336] or MetaCyc_GHFP_372_MONOMER or MetaCyc_GHFP_1351_MONOMER.
- H(+) + S-adenosyl-L-homocysteine + L-methionine zwitterion ⇌ homocysteine zwitterion + S-adenosyl-L-methionine in the intracellular. S-Adenosyl-L-methionine:L-homocysteine S-methyltransferase (EC 2.1.1.-, 2.1.1.10), encoded by METVU_RS04470 [Metvu_0915].
- S-adenosyl-L-homocysteine + H2O ⇌ homocysteine zwitterion + adenosine in the intracellular. S-Adenosyl-L-homocysteine hydrolase (EC 3.3.1.1), encoded by ahcY [Metvu_1483] or MetaCyc_GHFP_1503_MONOMER.
- L-methionine zwitterion + (6S)-5,6,7,8-tetrahydrofolate ⇌ homocysteine zwitterion + 5-methyltetrahydrofolate(2-) in the intracellular. 5-Methyltetrahydrofolate:L-homocysteine S-methyltransferase (EC 2.1.1.13, 2.1.1.14), encoded by METVU_RS04470 [Metvu_0915] or MetaCyc_GHFP_926_MONOMER.
- homocysteine zwitterion + betaine ⇌ N,N-dimethylglycine zwitterion + L-methionine zwitterion in the intracellular. Trimethylaminoacetate:L-homosysteine S-methyltransferase (EC 2.1.1.5), encoded by METVU_RS04470 [Metvu_0915].
- homocysteine zwitterion + (S)-4,5-dihydroxypentane-2,3-dione ⇌ S-(5-deoxy-D-ribos-5-yl)-L-homocysteine zwitterion in the intracellular. S-(5-deoxy-D-ribos-5-yl)-L-homocysteine homocysteine-lyase [(4S)-4,5-dihydroxypentan-2,3-dione-forming] (EC 4.4.1.21), no gene assigned.
- adenine + S-(5-deoxy-D-ribos-5-yl)-L-homocysteine zwitterion ⇌ S-adenosyl-L-homocysteine + H2O in the intracellular. S-Adenosyl-L-homocysteine homocysteinylribohydrolase (EC 3.2.2.9), no gene assigned.

Subsystem: Cysteine and methionine metabolism